Chloroalkane and chloroalkene degradation in Faecalibacterium prausnitzii 4 (metagenomic species pangenome msp_0389)
Subsystem of Gut microbiome atlas model msp_0389, a genome-scale metabolic model of Faecalibacterium prausnitzii 4 (metagenomic species pangenome msp_0389). It holds 5 reactions.
The model file names no subsystems; reactions are grouped by the subsystem or pathway that their identifiers have in BiGG, VMH, KEGG or MetaCyc, so a group may be only a fragment of its pathway.

- H2O + NAD + 2-Chloroethanal => NADH + 2 H+ + Chloroacetic acid in the cytosol. Chloroacetaldehyde:NAD+ oxidoreductase (EC 1.2.1.3), no gene assigned.
- NAD + trans-3-Chloro-2-propene-1-ol <=> NADH + H+ + 3-Chloroallyl aldehyde in the cytosol. trans-3-Chloro-2-propene-1-ol:NAD+ oxidoreductase (EC 1.1.1.1), no gene assigned.
- H2O + 3-Chloroallyl aldehyde => 3 H+ + trans-3-Chloroacrylic acid in the cytosol. rxn03552 (EC 1.2.1.3), no gene assigned.
- NAD + cis-3-Chloro-2-propene-1-ol <=> NADH + H+ + cis-3-Chloroallyl aldehyde in the cytosol. cis-3-Chloro-2-propene-1-ol:NAD+ oxidoreductase (EC 1.1.1.1), no gene assigned.
- H2O + cis-3-Chloroallyl aldehyde => 3 H+ + cis-3-Chloroacrylic acid in the cytosol. rxn06890 (EC 1.2.1.3), no gene assigned.